Streptomycin biosynthesis in Gardnerella sp. 26-12
Subsystem of 1841133.4 (emmamglass/bacterialvaginosis_interactions), a genome-scale metabolic model of Gardnerella sp. 26-12. It holds 3 reactions and 3 genes.
The model file names no subsystems; reactions are grouped by the subsystem or pathway that their identifiers have in BiGG, VMH, KEGG or MetaCyc, so a group may be only a fragment of its pathway.
The model names genes by KEGG entries, such as gva:HMPREF0424_1276. These are probably homologs, not this organism's own genes.

reaction | equation | compartment | EC | gene rule | PMID
rxn38174_c: 1D-myo-inositol-3-phosphate lyase (isomerizing) | 6-O-phosphonato-alpha-D-glucopyranose -> Inositol 3-phosphate | cytosol | 5.5.1.4 | gva:HMPREF0424_1276 | -
rxn28001_c: Myo-Inositol-1(Or 4)-Monophosphatase | Inositol 3-phosphate + H2O -> Phosphate + L-Inositol | cytosol | 3.1.3.25 | gva:HMPREF0424_0896 | -
rxn33182_c: Dtdp-Glucose 4,6-Dehydratase | dTDPglucose -> dTDP-4-oxo-6-deoxy-D-glucose + H2O | cytosol | 4.2.1.46 | gva:HMPREF0424_1177 | -